One subsystem of ecModel_batch (SysBioChalmers/EnzymeConstrained_humanModels), a genome-scale metabolic model of Homo sapiens: 954 reactions and 113 genes (part 2 of 5).

- 1.1431e-06 prot_O75828 [extracellular] + pmet_HMR_1125 [peroxisome] -> 12-oxo-c-LTB3 [peroxisome] + H+ [peroxisome] + NADPH [peroxisome]. (No2), encoded by CBR3.
- 1.5518e-06 prot_O75828 [extracellular] + pmet_HMR_1125_REV [peroxisome] -> 10,11-dihydro-12R-hydroxy-LTC4 [peroxisome] + NADP+ [peroxisome]. (reversible) (No2), encoded by CBR3.
- 2.0276e-07 prot_Q9H4Y5 [extracellular] + pmet_HMR_1122 [peroxisome] -> 12-oxo-c-LTB3 [peroxisome]. (No2), encoded by GSTO2.
- 2.0276e-07 prot_P09211 [extracellular] + pmet_HMR_1122 [peroxisome] -> 12-oxo-c-LTB3 [peroxisome]. (No3), encoded by GSTP1.
- 2.0276e-07 prot_Q99735 [extracellular] + pmet_HMR_1122 [peroxisome] -> 12-oxo-c-LTB3 [peroxisome]. (No4), encoded by MGST2.
- 2.0276e-07 prot_O43708 [extracellular] + pmet_HMR_1122 [peroxisome] -> 12-oxo-c-LTB3 [peroxisome]. (No5), encoded by GSTZ1.
- 2.0276e-07 prot_P09488 [extracellular] + pmet_HMR_1122 [peroxisome] -> 12-oxo-c-LTB3 [peroxisome]. (No6), encoded by GSTM1.
- 2.0276e-07 prot_O14880 [extracellular] + pmet_HMR_1122 [peroxisome] -> 12-oxo-c-LTB3 [peroxisome]. (No7), encoded by MGST3.
- 2.0276e-07 prot_P78417 [extracellular] + pmet_HMR_1122 [peroxisome] -> 12-oxo-c-LTB3 [peroxisome]. (No8), encoded by GSTO1.
- 2.0276e-07 prot_Q03013 [extracellular] + pmet_HMR_1122 [peroxisome] -> 12-oxo-c-LTB3 [peroxisome]. (No9), encoded by GSTM4.
- 2.0276e-07 prot_O15217 [extracellular] + pmet_HMR_1122 [peroxisome] -> 12-oxo-c-LTB3 [peroxisome]. (No10), encoded by GSTA4.
- 2.0276e-07 prot_Q9Y2Q3 [extracellular] + pmet_HMR_1122 [peroxisome] -> 12-oxo-c-LTB3 [peroxisome]. (No11), encoded by GSTK1.
- 2.0276e-07 prot_P28161 [extracellular] + pmet_HMR_1122 [peroxisome] -> 12-oxo-c-LTB3 [peroxisome]. (No12), encoded by GSTM2.
- 1.1431e-06 prot_O75828 [extracellular] + pmet_HMR_1105 [peroxisome] -> 12-keto-LTB4 [peroxisome] + H+ [peroxisome] + NADPH [peroxisome]. (No2), encoded by CBR3.
- leukotriene B4 + NAD+ -> pmet_HMR_1106 in the peroxisome. (arm), encoded by DHRS4 or CBR3.
- 1.1292e-06 prot_Q9BTZ2 [extracellular] + pmet_HMR_1106 [peroxisome] -> 12-keto-LTB4 [peroxisome] + H+ [peroxisome] + NADH [peroxisome]. (No1), encoded by DHRS4.
- 1.1292e-06 prot_O75828 [extracellular] + pmet_HMR_1106 [peroxisome] -> 12-keto-LTB4 [peroxisome] + H+ [peroxisome] + NADH [peroxisome]. (No2), encoded by CBR3.
- 20-OH-10,11-dihydro-LTB4 [cytosol] + H+ [cytosol] + NADPH [cytosol] + O2 [cytosol] + 0.0006065 prot_Q9HBI6 [extracellular] -> 10,11-dihydro-20-dihydroxy-LTB4 [cytosol] + H2O [cytosol] + NADP+ [cytosol]. (No1), encoded by CYP4F11.
- 10,11-dihydro-20-dihydroxy-LTB4 [cytosol] + H+ [cytosol] + NADPH [cytosol] + O2 [cytosol] + 0.0006065 prot_Q9HBI6 [extracellular] -> 10,11-dihydro-20-trihydroxy-LTB4 [cytosol] + H2O [cytosol] + NADP+ [cytosol]. (No1), encoded by CYP4F11.
- 10,11-dihydro-20-trihydroxy-LTB4 -> 20-COOH-10,11-dihydro-LTB4 + H+ + H2O in the cytosol. HMR_1241, no gene assigned.
- 20-COOH-10,11-dihydro-LTB4 + H+ + H2O -> 10,11-dihydro-20-trihydroxy-LTB4 in the cytosol. (reversible), no gene assigned.
- 20-COOH-10,11-dihydro-LTB4 + NADP+ -> pmet_HMR_1244 in the cytosol. (arm), encoded by DHRS4 or CBR3.
- 1.1431e-06 prot_Q9BTZ2 [extracellular] + pmet_HMR_1244 [cytosol] -> 20-COOH-LTB4 [cytosol] + H+ [cytosol] + NADPH [cytosol]. (No1), encoded by DHRS4.
- 20-COOH-LTB4 + 2 H+ + NADH -> pmet_HMR_1132 in the cytosol. (arm), encoded by ALDH3A2 or ALDH1B1 or ALDH9A1.
- 1.1574e-06 prot_P51648 [extracellular] + pmet_HMR_1132 [cytosol] -> 20-oxo-LTB4 [cytosol] + H2O [cytosol] + NAD+ [cytosol]. (No1), encoded by ALDH3A2.
- 20-oxo-LTB4 [cytosol] + H+ [cytosol] + NADH [cytosol] + 5.4466e-07 prot_P11766 [extracellular] -> 20-OH-LTB4 [cytosol] + NAD+ [cytosol]. (reversible) (No1), encoded by ADH5.
- 20-OH-LTB4 [cytosol] + NAD+ [cytosol] + 1.5288e-07 prot_P11766 [extracellular] -> 20-oxo-LTB4 [cytosol] + H+ [cytosol] + NADH [cytosol]. (No1), encoded by ADH5.
- 20-oxo-LTB4 + H2O + NAD+ -> pmet_HMR_1132_REV in the cytosol. (reversible) (arm), encoded by ALDH3A2 or ALDH1B1 or ALDH9A1.
- 7.9365e-05 prot_P51648 [extracellular] + pmet_HMR_1132_REV [cytosol] -> 20-COOH-LTB4 [cytosol] + 2 H+ [cytosol] + NADH [cytosol]. (reversible) (No1), encoded by ALDH3A2.
- 20-COOH-LTB4 + ATP + CoA -> pmet_HMR_1248 in the cytosol. (arm), encoded by ACSL4 or ACSL3 or SLC27A2 or ACSL1 or ACSL5.
- 0.0095785 prot_O60488 [extracellular] + pmet_HMR_1248 [cytosol] -> 20-CoA-20-oxo-LTB4 [cytosol] + AMP [cytosol] + PPi [cytosol]. (No1), encoded by ACSL4.
- 20-CoA-20-oxo-LTB4 + AMP + PPi -> pmet_HMR_1248_REV in the cytosol. (reversible) (arm), encoded by ACSL4 or ACSL3 or SLC27A2 or ACSL1 or ACSL5.
- 0.00023148 prot_O60488 [extracellular] + pmet_HMR_1248_REV [cytosol] -> 20-COOH-LTB4 [cytosol] + ATP [cytosol] + CoA [cytosol]. (reversible) (No1), encoded by ACSL4.
- 0.00023148 prot_O95573 [extracellular] + pmet_HMR_1248_REV [cytosol] -> 20-COOH-LTB4 [cytosol] + ATP [cytosol] + CoA [cytosol]. (reversible) (No2), encoded by ACSL3.
- 0.00023148 prot_O14975 [extracellular] + pmet_HMR_1248_REV [cytosol] -> 20-COOH-LTB4 [cytosol] + ATP [cytosol] + CoA [cytosol]. (reversible) (No3), encoded by SLC27A2.
- 0.00023148 prot_P33121 [extracellular] + pmet_HMR_1248_REV [cytosol] -> 20-COOH-LTB4 [cytosol] + ATP [cytosol] + CoA [cytosol]. (reversible) (No4), encoded by ACSL1.
- 0.00023148 prot_Q9ULC5 [extracellular] + pmet_HMR_1248_REV [cytosol] -> 20-COOH-LTB4 [cytosol] + ATP [cytosol] + CoA [cytosol]. (reversible) (No5), encoded by ACSL5.
- 0.0095785 prot_O95573 [extracellular] + pmet_HMR_1248 [cytosol] -> 20-CoA-20-oxo-LTB4 [cytosol] + AMP [cytosol] + PPi [cytosol]. (No2), encoded by ACSL3.
- 0.0095785 prot_O14975 [extracellular] + pmet_HMR_1248 [cytosol] -> 20-CoA-20-oxo-LTB4 [cytosol] + AMP [cytosol] + PPi [cytosol]. (No3), encoded by SLC27A2.
- 0.0095785 prot_P33121 [extracellular] + pmet_HMR_1248 [cytosol] -> 20-CoA-20-oxo-LTB4 [cytosol] + AMP [cytosol] + PPi [cytosol]. (No4), encoded by ACSL1.
- 0.0095785 prot_Q9ULC5 [extracellular] + pmet_HMR_1248 [cytosol] -> 20-CoA-20-oxo-LTB4 [cytosol] + AMP [cytosol] + PPi [cytosol]. (No5), encoded by ACSL5.
- 7.9365e-05 prot_P30837 [extracellular] + pmet_HMR_1132_REV [cytosol] -> 20-COOH-LTB4 [cytosol] + 2 H+ [cytosol] + NADH [cytosol]. (reversible) (No2), encoded by ALDH1B1.
- 7.9365e-05 prot_P49189 [extracellular] + pmet_HMR_1132_REV [cytosol] -> 20-COOH-LTB4 [cytosol] + 2 H+ [cytosol] + NADH [cytosol]. (reversible) (No3), encoded by ALDH9A1.
- 1.1574e-06 prot_P30837 [extracellular] + pmet_HMR_1132 [cytosol] -> 20-oxo-LTB4 [cytosol] + H2O [cytosol] + NAD+ [cytosol]. (No2), encoded by ALDH1B1.
- 1.1574e-06 prot_P49189 [extracellular] + pmet_HMR_1132 [cytosol] -> 20-oxo-LTB4 [cytosol] + H2O [cytosol] + NAD+ [cytosol]. (No3), encoded by ALDH9A1.
- 1.1431e-06 prot_O75828 [extracellular] + pmet_HMR_1244 [cytosol] -> 20-COOH-LTB4 [cytosol] + H+ [cytosol] + NADPH [cytosol]. (No2), encoded by CBR3.
- 20-COOH-10,11-dihydro-LTB4 + NADP+ -> pmet_HMR_1245 in the mitochondria. (arm), encoded by DHRS4 or CBR3.
- 1.1431e-06 prot_Q9BTZ2 [extracellular] + pmet_HMR_1245 [mitochondria] -> 20-COOH-LTB4 [mitochondria] + H+ [mitochondria] + NADPH [mitochondria]. (No1), encoded by DHRS4.
- 20-COOH-LTB4 + 2 H+ + NADH -> pmet_HMR_1133 in the mitochondria. (arm), encoded by ALDH3A2 or ALDH1B1 or ALDH9A1.
- 1.1574e-06 prot_P51648 [extracellular] + pmet_HMR_1133 [mitochondria] -> 20-oxo-LTB4 [mitochondria] + H2O [mitochondria] + NAD+ [mitochondria]. (No1), encoded by ALDH3A2.
- 20-oxo-LTB4 [mitochondria] + H+ [mitochondria] + NADH [mitochondria] + 5.4466e-07 prot_P11766 [extracellular] -> 20-OH-LTB4 [mitochondria] + NAD+ [mitochondria]. (reversible) (No1), encoded by ADH5.
- 20-OH-LTB4 [mitochondria] + NAD+ [mitochondria] + 1.5288e-07 prot_P11766 [extracellular] -> 20-oxo-LTB4 [mitochondria] + H+ [mitochondria] + NADH [mitochondria]. (No1), encoded by ADH5.
- 20-oxo-LTB4 + H2O + NAD+ -> pmet_HMR_1133_REV in the mitochondria. (reversible) (arm), encoded by ALDH3A2 or ALDH1B1 or ALDH9A1.
- 7.9365e-05 prot_P51648 [extracellular] + pmet_HMR_1133_REV [mitochondria] -> 20-COOH-LTB4 [mitochondria] + 2 H+ [mitochondria] + NADH [mitochondria]. (reversible) (No1), encoded by ALDH3A2.
- 20-COOH-LTB4 + ATP + CoA -> pmet_HMR_1249 in the mitochondria. (arm), encoded by ACSL4 or ACSL3 or SLC27A2 or ACSL1 or ACSL5.
- 0.0095785 prot_O60488 [extracellular] + pmet_HMR_1249 [mitochondria] -> 20-CoA-20-oxo-LTB4 [mitochondria] + AMP [mitochondria] + PPi [mitochondria]. (No1), encoded by ACSL4.
- 20-CoA-20-oxo-LTB4 + O2 -> pmet_HMR_1253 in the mitochondria. (arm), encoded by ACOX3 or ACOX1.
- 12.8601 prot_O15254 [extracellular] + pmet_HMR_1253 [mitochondria] -> (18E)-20-oxo-20-CoA-LTB4 [mitochondria] + H2O2 [mitochondria]. (No1), encoded by ACOX3.
- (18E)-20-oxo-20-CoA-LTB4 [mitochondria] + H2O [mitochondria] + 4.9017e-08 prot_P30084 [extracellular] + 4.9017e-08 prot_P40939 [extracellular] + 4.9017e-08 prot_Q08426 [extracellular] -> 20-CoA-20-oxo-18r-hydroxy-LTB4 [mitochondria]. (No1), encoded by HADHA and EHHADH and ECHS1.
- 20-CoA-20-oxo-18r-hydroxy-LTB4 [mitochondria] + NAD+ [mitochondria] + 1.5288e-07 prot_P40939 [extracellular] + 1.5288e-07 prot_Q16836 [extracellular] + 1.5288e-07 prot_Q99714 [extracellular] -> 18,20-dioxo-20-CoA-LTB4 [mitochondria] + H+ [mitochondria] + NADH [mitochondria]. (No1), encoded by HSD17B10 and HADHA and HADH.
- 18,20-dioxo-20-CoA-LTB4 [mitochondria] + CoA [mitochondria] + 1.8769e-05 prot_P40939 [extracellular] + 1.8769e-05 prot_P42765 [extracellular] + 1.8769e-05 prot_P55084 [extracellular] -> 18-CoA-18-oxo-dinor-LTB4 [mitochondria] + acetyl-CoA [mitochondria]. (No1), encoded by HADHA and HADHB and ACAA2.
- 18-CoA-18-oxo-dinor-LTB4 + H2O -> pmet_HMR_1261 in the mitochondria. (arm), encoded by ACOT7 or ACOT2 or ACOT1.
- 8.4175e-07 prot_O00154 [extracellular] + pmet_HMR_1261 [mitochondria] -> CoA [mitochondria] + H+ [mitochondria] + omega-carboxy-trinor-LTB4 [mitochondria]. (No1), encoded by ACOT7.
- 8.4175e-07 prot_P49753 [extracellular] + pmet_HMR_1261 [mitochondria] -> CoA [mitochondria] + H+ [mitochondria] + omega-carboxy-trinor-LTB4 [mitochondria]. (No2), encoded by ACOT2.
- 8.4175e-07 prot_Q86TX2 [extracellular] + pmet_HMR_1261 [mitochondria] -> CoA [mitochondria] + H+ [mitochondria] + omega-carboxy-trinor-LTB4 [mitochondria]. (No3), encoded by ACOT1.
- 12.8601 prot_Q15067 [extracellular] + pmet_HMR_1253 [mitochondria] -> (18E)-20-oxo-20-CoA-LTB4 [mitochondria] + H2O2 [mitochondria]. (No2), encoded by ACOX1.
- 20-CoA-20-oxo-LTB4 + AMP + PPi -> pmet_HMR_1249_REV in the mitochondria. (reversible) (arm), encoded by ACSL4 or ACSL3 or SLC27A2 or ACSL1 or ACSL5.
- 0.00023148 prot_O60488 [extracellular] + pmet_HMR_1249_REV [mitochondria] -> 20-COOH-LTB4 [mitochondria] + ATP [mitochondria] + CoA [mitochondria]. (reversible) (No1), encoded by ACSL4.
- 0.00023148 prot_O95573 [extracellular] + pmet_HMR_1249_REV [mitochondria] -> 20-COOH-LTB4 [mitochondria] + ATP [mitochondria] + CoA [mitochondria]. (reversible) (No2), encoded by ACSL3.
- 0.00023148 prot_O14975 [extracellular] + pmet_HMR_1249_REV [mitochondria] -> 20-COOH-LTB4 [mitochondria] + ATP [mitochondria] + CoA [mitochondria]. (reversible) (No3), encoded by SLC27A2.
- 0.00023148 prot_P33121 [extracellular] + pmet_HMR_1249_REV [mitochondria] -> 20-COOH-LTB4 [mitochondria] + ATP [mitochondria] + CoA [mitochondria]. (reversible) (No4), encoded by ACSL1.
- 0.00023148 prot_Q9ULC5 [extracellular] + pmet_HMR_1249_REV [mitochondria] -> 20-COOH-LTB4 [mitochondria] + ATP [mitochondria] + CoA [mitochondria]. (reversible) (No5), encoded by ACSL5.
- 0.0095785 prot_O95573 [extracellular] + pmet_HMR_1249 [mitochondria] -> 20-CoA-20-oxo-LTB4 [mitochondria] + AMP [mitochondria] + PPi [mitochondria]. (No2), encoded by ACSL3.
- 0.0095785 prot_O14975 [extracellular] + pmet_HMR_1249 [mitochondria] -> 20-CoA-20-oxo-LTB4 [mitochondria] + AMP [mitochondria] + PPi [mitochondria]. (No3), encoded by SLC27A2.
- 0.0095785 prot_P33121 [extracellular] + pmet_HMR_1249 [mitochondria] -> 20-CoA-20-oxo-LTB4 [mitochondria] + AMP [mitochondria] + PPi [mitochondria]. (No4), encoded by ACSL1.
- 0.0095785 prot_Q9ULC5 [extracellular] + pmet_HMR_1249 [mitochondria] -> 20-CoA-20-oxo-LTB4 [mitochondria] + AMP [mitochondria] + PPi [mitochondria]. (No5), encoded by ACSL5.
- 7.9365e-05 prot_P30837 [extracellular] + pmet_HMR_1133_REV [mitochondria] -> 20-COOH-LTB4 [mitochondria] + 2 H+ [mitochondria] + NADH [mitochondria]. (reversible) (No2), encoded by ALDH1B1.
- 7.9365e-05 prot_P49189 [extracellular] + pmet_HMR_1133_REV [mitochondria] -> 20-COOH-LTB4 [mitochondria] + 2 H+ [mitochondria] + NADH [mitochondria]. (reversible) (No3), encoded by ALDH9A1.
- 1.1574e-06 prot_P30837 [extracellular] + pmet_HMR_1133 [mitochondria] -> 20-oxo-LTB4 [mitochondria] + H2O [mitochondria] + NAD+ [mitochondria]. (No2), encoded by ALDH1B1.
- 1.1574e-06 prot_P49189 [extracellular] + pmet_HMR_1133 [mitochondria] -> 20-oxo-LTB4 [mitochondria] + H2O [mitochondria] + NAD+ [mitochondria]. (No3), encoded by ALDH9A1.
- 1.1431e-06 prot_O75828 [extracellular] + pmet_HMR_1245 [mitochondria] -> 20-COOH-LTB4 [mitochondria] + H+ [mitochondria] + NADPH [mitochondria]. (No2), encoded by CBR3.
- 20-COOH-10,11-dihydro-LTB4 + NADP+ -> pmet_HMR_1246 in the peroxisome. (arm), encoded by DHRS4 or CBR3.
- 1.1431e-06 prot_Q9BTZ2 [extracellular] + pmet_HMR_1246 [peroxisome] -> 20-COOH-LTB4 [peroxisome] + H+ [peroxisome] + NADPH [peroxisome]. (No1), encoded by DHRS4.
- 20-COOH-LTB4 + ATP + CoA -> pmet_HMR_1251 in the peroxisome. (arm), encoded by ACSL4 or ACSL3 or SLC27A2 or ACSL1 or ACSL5.
- 0.0095785 prot_O60488 [extracellular] + pmet_HMR_1251 [peroxisome] -> 20-CoA-20-oxo-LTB4 [peroxisome] + AMP [peroxisome] + PPi [peroxisome]. (No1), encoded by ACSL4.
- 20-CoA-20-oxo-LTB4 + O2 -> pmet_HMR_1254 in the peroxisome. (arm), encoded by ACOX3 or ACOX1.
- 12.8601 prot_O15254 [extracellular] + pmet_HMR_1254 [peroxisome] -> (18E)-20-oxo-20-CoA-LTB4 [peroxisome] + H2O2 [peroxisome]. (No1), encoded by ACOX3.
- (18E)-20-oxo-20-CoA-LTB4 [peroxisome] + H2O [peroxisome] + 1.5288e-07 prot_P40939 [extracellular] + 1.5288e-07 prot_Q08426 [extracellular] + 1.5288e-07 prot_O75521 [extracellular] + 1.5288e-07 prot_P42126 [extracellular] -> 20-CoA-20-oxo-18r-hydroxy-LTB4 [peroxisome]. (No1), encoded by HADHA and EHHADH and ECI1 and ECI2.
- 20-CoA-20-oxo-18r-hydroxy-LTB4 [peroxisome] + NAD+ [peroxisome] + 1.5288e-07 prot_Q08426 [extracellular] + 1.5288e-07 prot_P09110 [extracellular] + 1.5288e-07 prot_P51659 [extracellular] -> 18,20-dioxo-20-CoA-LTB4 [peroxisome] + H+ [peroxisome] + NADH [peroxisome]. (No1), encoded by ACAA1 and EHHADH and HSD17B4.
- 18,20-dioxo-20-CoA-LTB4 [peroxisome] + CoA [peroxisome] + 1.8769e-05 prot_P09110 [extracellular] + 1.8769e-05 prot_Q9ULV0 [extracellular] -> 18-CoA-18-oxo-dinor-LTB4 [peroxisome] + acetyl-CoA [peroxisome]. (No1), encoded by ACAA1 and MYO5B.
- 18-CoA-18-oxo-dinor-LTB4 + H2O -> pmet_HMR_1262 in the peroxisome. (arm), encoded by ACOT7 or ACOT2 or ACOT1.
- 8.4175e-07 prot_O00154 [extracellular] + pmet_HMR_1262 [peroxisome] -> CoA [peroxisome] + H+ [peroxisome] + omega-carboxy-trinor-LTB4 [peroxisome]. (No1), encoded by ACOT7.
- 8.4175e-07 prot_P49753 [extracellular] + pmet_HMR_1262 [peroxisome] -> CoA [peroxisome] + H+ [peroxisome] + omega-carboxy-trinor-LTB4 [peroxisome]. (No2), encoded by ACOT2.
- 8.4175e-07 prot_Q86TX2 [extracellular] + pmet_HMR_1262 [peroxisome] -> CoA [peroxisome] + H+ [peroxisome] + omega-carboxy-trinor-LTB4 [peroxisome]. (No3), encoded by ACOT1.
- 12.8601 prot_Q15067 [extracellular] + pmet_HMR_1254 [peroxisome] -> (18E)-20-oxo-20-CoA-LTB4 [peroxisome] + H2O2 [peroxisome]. (No2), encoded by ACOX1.
- 20-CoA-20-oxo-LTB4 + AMP + PPi -> pmet_HMR_1251_REV in the peroxisome. (reversible) (arm), encoded by ACSL4 or ACSL3 or SLC27A2 or ACSL1 or ACSL5.
- 0.00023148 prot_O60488 [extracellular] + pmet_HMR_1251_REV [peroxisome] -> 20-COOH-LTB4 [peroxisome] + ATP [peroxisome] + CoA [peroxisome]. (reversible) (No1), encoded by ACSL4.
- 0.00023148 prot_O95573 [extracellular] + pmet_HMR_1251_REV [peroxisome] -> 20-COOH-LTB4 [peroxisome] + ATP [peroxisome] + CoA [peroxisome]. (reversible) (No2), encoded by ACSL3.
- 0.00023148 prot_O14975 [extracellular] + pmet_HMR_1251_REV [peroxisome] -> 20-COOH-LTB4 [peroxisome] + ATP [peroxisome] + CoA [peroxisome]. (reversible) (No3), encoded by SLC27A2.
- 0.00023148 prot_P33121 [extracellular] + pmet_HMR_1251_REV [peroxisome] -> 20-COOH-LTB4 [peroxisome] + ATP [peroxisome] + CoA [peroxisome]. (reversible) (No4), encoded by ACSL1.
- 0.00023148 prot_Q9ULC5 [extracellular] + pmet_HMR_1251_REV [peroxisome] -> 20-COOH-LTB4 [peroxisome] + ATP [peroxisome] + CoA [peroxisome]. (reversible) (No5), encoded by ACSL5.
- 0.0095785 prot_O95573 [extracellular] + pmet_HMR_1251 [peroxisome] -> 20-CoA-20-oxo-LTB4 [peroxisome] + AMP [peroxisome] + PPi [peroxisome]. (No2), encoded by ACSL3.
- 0.0095785 prot_O14975 [extracellular] + pmet_HMR_1251 [peroxisome] -> 20-CoA-20-oxo-LTB4 [peroxisome] + AMP [peroxisome] + PPi [peroxisome]. (No3), encoded by SLC27A2.
- 0.0095785 prot_P33121 [extracellular] + pmet_HMR_1251 [peroxisome] -> 20-CoA-20-oxo-LTB4 [peroxisome] + AMP [peroxisome] + PPi [peroxisome]. (No4), encoded by ACSL1.
- 0.0095785 prot_Q9ULC5 [extracellular] + pmet_HMR_1251 [peroxisome] -> 20-CoA-20-oxo-LTB4 [peroxisome] + AMP [peroxisome] + PPi [peroxisome]. (No5), encoded by ACSL5.
- 1.1431e-06 prot_O75828 [extracellular] + pmet_HMR_1246 [peroxisome] -> 20-COOH-LTB4 [peroxisome] + H+ [peroxisome] + NADPH [peroxisome]. (No2), encoded by CBR3.
- CoA + H+ + N-acetyl-LTE4 -> pmet_HMR_1088 in the cytosol. (arm), encoded by ZDHHC6 or HHAT or NAT14 or SH3GLB1 or ZDHHC8 or NAA10 or PORCN or PLA2G15 or ZDHHC2 or YKT6 or NAT9 or NAA40 or LPCAT3 or NAA50 or NAA60 or LPGAT1 or MBOAT7 or NAT10 or ZDHHC4 or ESCO1 or MBOAT2 or LIPT1 or LPCAT1 or ZDHHC7 or ZDHHC5 or ZDHHC12 or ZDHHC3 or ZDHHC16 or ESCO2 or MBOAT1 or LCLAT1 or NAA20 or ZDHHC24 or ZDHHC14 or ZDHHC21 or LPCAT4 or ZDHHC13 or ZDHHC20 or ZDHHC23 or ZDHHC17 or ZDHHC9 or ZDHHC11 or ZDHHC18 or NAA80.
- pmet_HMR_1088 [cytosol] + 9.4162e-06 prot_Q9H6R6 [extracellular] -> acetyl-CoA [cytosol] + leukotriene E4 [cytosol]. (No1), encoded by ZDHHC6.
- acetyl-CoA + leukotriene E4 -> pmet_HMR_1088_REV in the cytosol. (reversible) (arm), encoded by ZDHHC6 or HHAT or NAT14 or SH3GLB1 or ZDHHC8 or NAA10 or PORCN or PLA2G15 or ZDHHC2 or YKT6 or NAT9 or NAA40 or LPCAT3 or NAA50 or NAA60 or LPGAT1 or MBOAT7 or NAT10 or ZDHHC4 or ESCO1 or MBOAT2 or LIPT1 or LPCAT1 or ZDHHC7 or ZDHHC5 or ZDHHC12 or ZDHHC3 or ZDHHC16 or ESCO2 or MBOAT1 or LCLAT1 or NAA20 or ZDHHC24 or ZDHHC14 or ZDHHC21 or LPCAT4 or ZDHHC13 or ZDHHC20 or ZDHHC23 or ZDHHC17 or ZDHHC9 or ZDHHC11 or ZDHHC18 or NAA80.
- 7.215e-06 prot_Q9H6R6 [extracellular] + pmet_HMR_1088_REV [cytosol] -> CoA [cytosol] + H+ [cytosol] + N-acetyl-LTE4 [cytosol]. (reversible) (No1), encoded by ZDHHC6.
- 7.215e-06 prot_Q5VTY9 [extracellular] + pmet_HMR_1088_REV [cytosol] -> CoA [cytosol] + H+ [cytosol] + N-acetyl-LTE4 [cytosol]. (reversible) (No2), encoded by HHAT.
- 7.215e-06 prot_Q8WUY8 [extracellular] + pmet_HMR_1088_REV [cytosol] -> CoA [cytosol] + H+ [cytosol] + N-acetyl-LTE4 [cytosol]. (reversible) (No3), encoded by NAT14.
- 7.215e-06 prot_Q9Y371 [extracellular] + pmet_HMR_1088_REV [cytosol] -> CoA [cytosol] + H+ [cytosol] + N-acetyl-LTE4 [cytosol]. (reversible) (No4), encoded by SH3GLB1.
- 7.215e-06 prot_Q9ULC8 [extracellular] + pmet_HMR_1088_REV [cytosol] -> CoA [cytosol] + H+ [cytosol] + N-acetyl-LTE4 [cytosol]. (reversible) (No5), encoded by ZDHHC8.
- 9.2593e-05 prot_P41227 [extracellular] + pmet_HMR_1088_REV [cytosol] -> CoA [cytosol] + H+ [cytosol] + N-acetyl-LTE4 [cytosol]. (reversible) (No6), encoded by NAA10.
- 7.215e-06 prot_Q9H237 [extracellular] + pmet_HMR_1088_REV [cytosol] -> CoA [cytosol] + H+ [cytosol] + N-acetyl-LTE4 [cytosol]. (reversible) (No7), encoded by PORCN.
- 7.215e-06 prot_Q8NCC3 [extracellular] + pmet_HMR_1088_REV [cytosol] -> CoA [cytosol] + H+ [cytosol] + N-acetyl-LTE4 [cytosol]. (reversible) (No8), encoded by PLA2G15.
- 7.215e-06 prot_Q9UIJ5 [extracellular] + pmet_HMR_1088_REV [cytosol] -> CoA [cytosol] + H+ [cytosol] + N-acetyl-LTE4 [cytosol]. (reversible) (No9), encoded by ZDHHC2.
- 7.215e-06 prot_O15498 [extracellular] + pmet_HMR_1088_REV [cytosol] -> CoA [cytosol] + H+ [cytosol] + N-acetyl-LTE4 [cytosol]. (reversible) (No10), encoded by YKT6.
- 7.215e-06 prot_Q9BTE0 [extracellular] + pmet_HMR_1088_REV [cytosol] -> CoA [cytosol] + H+ [cytosol] + N-acetyl-LTE4 [cytosol]. (reversible) (No11), encoded by NAT9.
- 7.215e-06 prot_Q86UY6 [extracellular] + pmet_HMR_1088_REV [cytosol] -> CoA [cytosol] + H+ [cytosol] + N-acetyl-LTE4 [cytosol]. (reversible) (No12), encoded by NAA40.
- 0.00038389 prot_Q6P1A2 [extracellular] + pmet_HMR_1088_REV [cytosol] -> CoA [cytosol] + H+ [cytosol] + N-acetyl-LTE4 [cytosol]. (reversible) (No13), encoded by LPCAT3.
- 0.0015432 prot_Q9GZZ1 [extracellular] + pmet_HMR_1088_REV [cytosol] -> CoA [cytosol] + H+ [cytosol] + N-acetyl-LTE4 [cytosol]. (reversible) (No14), encoded by NAA50.
- 7.215e-06 prot_Q9H7X0 [extracellular] + pmet_HMR_1088_REV [cytosol] -> CoA [cytosol] + H+ [cytosol] + N-acetyl-LTE4 [cytosol]. (reversible) (No15), encoded by NAA60.
- 7.215e-06 prot_Q92604 [extracellular] + pmet_HMR_1088_REV [cytosol] -> CoA [cytosol] + H+ [cytosol] + N-acetyl-LTE4 [cytosol]. (reversible) (No16), encoded by LPGAT1.
- 7.215e-06 prot_Q96N66 [extracellular] + pmet_HMR_1088_REV [cytosol] -> CoA [cytosol] + H+ [cytosol] + N-acetyl-LTE4 [cytosol]. (reversible) (No17), encoded by MBOAT7.
- 7.215e-06 prot_Q9H0A0 [extracellular] + pmet_HMR_1088_REV [cytosol] -> CoA [cytosol] + H+ [cytosol] + N-acetyl-LTE4 [cytosol]. (reversible) (No18), encoded by NAT10.
- 7.215e-06 prot_Q9NPG8 [extracellular] + pmet_HMR_1088_REV [cytosol] -> CoA [cytosol] + H+ [cytosol] + N-acetyl-LTE4 [cytosol]. (reversible) (No19), encoded by ZDHHC4.
- 7.215e-06 prot_Q5FWF5 [extracellular] + pmet_HMR_1088_REV [cytosol] -> CoA [cytosol] + H+ [cytosol] + N-acetyl-LTE4 [cytosol]. (reversible) (No20), encoded by ESCO1.
- 7.215e-06 prot_Q6ZWT7 [extracellular] + pmet_HMR_1088_REV [cytosol] -> CoA [cytosol] + H+ [cytosol] + N-acetyl-LTE4 [cytosol]. (reversible) (No21), encoded by MBOAT2.
- 7.215e-06 prot_Q9Y234 [extracellular] + pmet_HMR_1088_REV [cytosol] -> CoA [cytosol] + H+ [cytosol] + N-acetyl-LTE4 [cytosol]. (reversible) (No22), encoded by LIPT1.
- 0.00038389 prot_Q8NF37 [extracellular] + pmet_HMR_1088_REV [cytosol] -> CoA [cytosol] + H+ [cytosol] + N-acetyl-LTE4 [cytosol]. (reversible) (No23), encoded by LPCAT1.
- 7.215e-06 prot_Q9NXF8 [extracellular] + pmet_HMR_1088_REV [cytosol] -> CoA [cytosol] + H+ [cytosol] + N-acetyl-LTE4 [cytosol]. (reversible) (No24), encoded by ZDHHC7.
- 7.215e-06 prot_Q9C0B5 [extracellular] + pmet_HMR_1088_REV [cytosol] -> CoA [cytosol] + H+ [cytosol] + N-acetyl-LTE4 [cytosol]. (reversible) (No25), encoded by ZDHHC5.
- 7.215e-06 prot_Q96GR4 [extracellular] + pmet_HMR_1088_REV [cytosol] -> CoA [cytosol] + H+ [cytosol] + N-acetyl-LTE4 [cytosol]. (reversible) (No26), encoded by ZDHHC12.
- 7.215e-06 prot_Q9NYG2 [extracellular] + pmet_HMR_1088_REV [cytosol] -> CoA [cytosol] + H+ [cytosol] + N-acetyl-LTE4 [cytosol]. (reversible) (No27), encoded by ZDHHC3.
- 7.215e-06 prot_Q969W1 [extracellular] + pmet_HMR_1088_REV [cytosol] -> CoA [cytosol] + H+ [cytosol] + N-acetyl-LTE4 [cytosol]. (reversible) (No28), encoded by ZDHHC16.
- 7.215e-06 prot_Q56NI9 [extracellular] + pmet_HMR_1088_REV [cytosol] -> CoA [cytosol] + H+ [cytosol] + N-acetyl-LTE4 [cytosol]. (reversible) (No29), encoded by ESCO2.
- 7.215e-06 prot_Q6ZNC8 [extracellular] + pmet_HMR_1088_REV [cytosol] -> CoA [cytosol] + H+ [cytosol] + N-acetyl-LTE4 [cytosol]. (reversible) (No30), encoded by MBOAT1.
- 7.215e-06 prot_Q6UWP7 [extracellular] + pmet_HMR_1088_REV [cytosol] -> CoA [cytosol] + H+ [cytosol] + N-acetyl-LTE4 [cytosol]. (reversible) (No31), encoded by LCLAT1.
- 0.0015432 prot_P61599 [extracellular] + pmet_HMR_1088_REV [cytosol] -> CoA [cytosol] + H+ [cytosol] + N-acetyl-LTE4 [cytosol]. (reversible) (No32), encoded by NAA20.
- 7.215e-06 prot_Q6UX98 [extracellular] + pmet_HMR_1088_REV [cytosol] -> CoA [cytosol] + H+ [cytosol] + N-acetyl-LTE4 [cytosol]. (reversible) (No33), encoded by ZDHHC24.
- 7.215e-06 prot_Q8IZN3 [extracellular] + pmet_HMR_1088_REV [cytosol] -> CoA [cytosol] + H+ [cytosol] + N-acetyl-LTE4 [cytosol]. (reversible) (No34), encoded by ZDHHC14.
- 7.215e-06 prot_Q8IVQ6 [extracellular] + pmet_HMR_1088_REV [cytosol] -> CoA [cytosol] + H+ [cytosol] + N-acetyl-LTE4 [cytosol]. (reversible) (No35), encoded by ZDHHC21.
- 0.00038389 prot_Q643R3 [extracellular] + pmet_HMR_1088_REV [cytosol] -> CoA [cytosol] + H+ [cytosol] + N-acetyl-LTE4 [cytosol]. (reversible) (No36), encoded by LPCAT4.
- 7.215e-06 prot_Q8IUH4 [extracellular] + pmet_HMR_1088_REV [cytosol] -> CoA [cytosol] + H+ [cytosol] + N-acetyl-LTE4 [cytosol]. (reversible) (No37), encoded by ZDHHC13.
- 7.215e-06 prot_Q5W0Z9 [extracellular] + pmet_HMR_1088_REV [cytosol] -> CoA [cytosol] + H+ [cytosol] + N-acetyl-LTE4 [cytosol]. (reversible) (No38), encoded by ZDHHC20.
- 7.215e-06 prot_Q8IYP9 [extracellular] + pmet_HMR_1088_REV [cytosol] -> CoA [cytosol] + H+ [cytosol] + N-acetyl-LTE4 [cytosol]. (reversible) (No39), encoded by ZDHHC23.
- 7.215e-06 prot_Q8IUH5 [extracellular] + pmet_HMR_1088_REV [cytosol] -> CoA [cytosol] + H+ [cytosol] + N-acetyl-LTE4 [cytosol]. (reversible) (No40), encoded by ZDHHC17.
- 7.215e-06 prot_Q9Y397 [extracellular] + pmet_HMR_1088_REV [cytosol] -> CoA [cytosol] + H+ [cytosol] + N-acetyl-LTE4 [cytosol]. (reversible) (No41), encoded by ZDHHC9.
- 7.215e-06 prot_Q9H8X9 [extracellular] + pmet_HMR_1088_REV [cytosol] -> CoA [cytosol] + H+ [cytosol] + N-acetyl-LTE4 [cytosol]. (reversible) (No42), encoded by ZDHHC11.
- 7.215e-06 prot_Q9NUE0 [extracellular] + pmet_HMR_1088_REV [cytosol] -> CoA [cytosol] + H+ [cytosol] + N-acetyl-LTE4 [cytosol]. (reversible) (No43), encoded by ZDHHC18.
- 7.215e-06 prot_Q93015 [extracellular] + pmet_HMR_1088_REV [cytosol] -> CoA [cytosol] + H+ [cytosol] + N-acetyl-LTE4 [cytosol]. (reversible) (No44), encoded by NAA80.
- pmet_HMR_1088 [cytosol] + 9.4162e-06 prot_Q5VTY9 [extracellular] -> acetyl-CoA [cytosol] + leukotriene E4 [cytosol]. (No2), encoded by HHAT.
- pmet_HMR_1088 [cytosol] + 9.4162e-06 prot_Q8WUY8 [extracellular] -> acetyl-CoA [cytosol] + leukotriene E4 [cytosol]. (No3), encoded by NAT14.
- pmet_HMR_1088 [cytosol] + 6.4901e-05 prot_Q9Y371 [extracellular] -> acetyl-CoA [cytosol] + leukotriene E4 [cytosol]. (No4), encoded by SH3GLB1.
- pmet_HMR_1088 [cytosol] + 9.4162e-06 prot_Q9ULC8 [extracellular] -> acetyl-CoA [cytosol] + leukotriene E4 [cytosol]. (No5), encoded by ZDHHC8.
- pmet_HMR_1088 [cytosol] + 9.2593e-05 prot_P41227 [extracellular] -> acetyl-CoA [cytosol] + leukotriene E4 [cytosol]. (No6), encoded by NAA10.
- pmet_HMR_1088 [cytosol] + 9.4162e-06 prot_Q9H237 [extracellular] -> acetyl-CoA [cytosol] + leukotriene E4 [cytosol]. (No7), encoded by PORCN.
- pmet_HMR_1088 [cytosol] + 9.4162e-06 prot_Q8NCC3 [extracellular] -> acetyl-CoA [cytosol] + leukotriene E4 [cytosol]. (No8), encoded by PLA2G15.
- pmet_HMR_1088 [cytosol] + 9.4162e-06 prot_Q9UIJ5 [extracellular] -> acetyl-CoA [cytosol] + leukotriene E4 [cytosol]. (No9), encoded by ZDHHC2.
- pmet_HMR_1088 [cytosol] + 9.4162e-06 prot_O15498 [extracellular] -> acetyl-CoA [cytosol] + leukotriene E4 [cytosol]. (No10), encoded by YKT6.
- pmet_HMR_1088 [cytosol] + 9.4162e-06 prot_Q9BTE0 [extracellular] -> acetyl-CoA [cytosol] + leukotriene E4 [cytosol]. (No11), encoded by NAT9.
- pmet_HMR_1088 [cytosol] + 9.4162e-06 prot_Q86UY6 [extracellular] -> acetyl-CoA [cytosol] + leukotriene E4 [cytosol]. (No12), encoded by NAA40.
- pmet_HMR_1088 [cytosol] + 0.00038389 prot_Q6P1A2 [extracellular] -> acetyl-CoA [cytosol] + leukotriene E4 [cytosol]. (No13), encoded by LPCAT3.
- pmet_HMR_1088 [cytosol] + 0.0015432 prot_Q9GZZ1 [extracellular] -> acetyl-CoA [cytosol] + leukotriene E4 [cytosol]. (No14), encoded by NAA50.
- pmet_HMR_1088 [cytosol] + 6.4901e-05 prot_Q9H7X0 [extracellular] -> acetyl-CoA [cytosol] + leukotriene E4 [cytosol]. (No15), encoded by NAA60.
- pmet_HMR_1088 [cytosol] + 9.4162e-06 prot_Q92604 [extracellular] -> acetyl-CoA [cytosol] + leukotriene E4 [cytosol]. (No16), encoded by LPGAT1.
- pmet_HMR_1088 [cytosol] + 9.4162e-06 prot_Q96N66 [extracellular] -> acetyl-CoA [cytosol] + leukotriene E4 [cytosol]. (No17), encoded by MBOAT7.
- pmet_HMR_1088 [cytosol] + 9.4162e-06 prot_Q9H0A0 [extracellular] -> acetyl-CoA [cytosol] + leukotriene E4 [cytosol]. (No18), encoded by NAT10.
- pmet_HMR_1088 [cytosol] + 9.4162e-06 prot_Q9NPG8 [extracellular] -> acetyl-CoA [cytosol] + leukotriene E4 [cytosol]. (No19), encoded by ZDHHC4.
- pmet_HMR_1088 [cytosol] + 9.4162e-06 prot_Q5FWF5 [extracellular] -> acetyl-CoA [cytosol] + leukotriene E4 [cytosol]. (No20), encoded by ESCO1.
- pmet_HMR_1088 [cytosol] + 9.4162e-06 prot_Q6ZWT7 [extracellular] -> acetyl-CoA [cytosol] + leukotriene E4 [cytosol]. (No21), encoded by MBOAT2.
- pmet_HMR_1088 [cytosol] + 9.4162e-06 prot_Q9Y234 [extracellular] -> acetyl-CoA [cytosol] + leukotriene E4 [cytosol]. (No22), encoded by LIPT1.
- pmet_HMR_1088 [cytosol] + 0.00038389 prot_Q8NF37 [extracellular] -> acetyl-CoA [cytosol] + leukotriene E4 [cytosol]. (No23), encoded by LPCAT1.
- pmet_HMR_1088 [cytosol] + 9.4162e-06 prot_Q9NXF8 [extracellular] -> acetyl-CoA [cytosol] + leukotriene E4 [cytosol]. (No24), encoded by ZDHHC7.
- pmet_HMR_1088 [cytosol] + 9.4162e-06 prot_Q9C0B5 [extracellular] -> acetyl-CoA [cytosol] + leukotriene E4 [cytosol]. (No25), encoded by ZDHHC5.
- pmet_HMR_1088 [cytosol] + 9.4162e-06 prot_Q96GR4 [extracellular] -> acetyl-CoA [cytosol] + leukotriene E4 [cytosol]. (No26), encoded by ZDHHC12.
- pmet_HMR_1088 [cytosol] + 9.4162e-06 prot_Q9NYG2 [extracellular] -> acetyl-CoA [cytosol] + leukotriene E4 [cytosol]. (No27), encoded by ZDHHC3.
- pmet_HMR_1088 [cytosol] + 9.4162e-06 prot_Q969W1 [extracellular] -> acetyl-CoA [cytosol] + leukotriene E4 [cytosol]. (No28), encoded by ZDHHC16.
- pmet_HMR_1088 [cytosol] + 9.4162e-06 prot_Q56NI9 [extracellular] -> acetyl-CoA [cytosol] + leukotriene E4 [cytosol]. (No29), encoded by ESCO2.
- pmet_HMR_1088 [cytosol] + 9.4162e-06 prot_Q6ZNC8 [extracellular] -> acetyl-CoA [cytosol] + leukotriene E4 [cytosol]. (No30), encoded by MBOAT1.
- pmet_HMR_1088 [cytosol] + 9.4162e-06 prot_Q6UWP7 [extracellular] -> acetyl-CoA [cytosol] + leukotriene E4 [cytosol]. (No31), encoded by LCLAT1.
- pmet_HMR_1088 [cytosol] + 0.0015432 prot_P61599 [extracellular] -> acetyl-CoA [cytosol] + leukotriene E4 [cytosol]. (No32), encoded by NAA20.
- pmet_HMR_1088 [cytosol] + 9.4162e-06 prot_Q6UX98 [extracellular] -> acetyl-CoA [cytosol] + leukotriene E4 [cytosol]. (No33), encoded by ZDHHC24.
- pmet_HMR_1088 [cytosol] + 9.4162e-06 prot_Q8IZN3 [extracellular] -> acetyl-CoA [cytosol] + leukotriene E4 [cytosol]. (No34), encoded by ZDHHC14.
- pmet_HMR_1088 [cytosol] + 9.4162e-06 prot_Q8IVQ6 [extracellular] -> acetyl-CoA [cytosol] + leukotriene E4 [cytosol]. (No35), encoded by ZDHHC21.
- pmet_HMR_1088 [cytosol] + 0.00038389 prot_Q643R3 [extracellular] -> acetyl-CoA [cytosol] + leukotriene E4 [cytosol]. (No36), encoded by LPCAT4.
- pmet_HMR_1088 [cytosol] + 9.4162e-06 prot_Q8IUH4 [extracellular] -> acetyl-CoA [cytosol] + leukotriene E4 [cytosol]. (No37), encoded by ZDHHC13.
- pmet_HMR_1088 [cytosol] + 9.4162e-06 prot_Q5W0Z9 [extracellular] -> acetyl-CoA [cytosol] + leukotriene E4 [cytosol]. (No38), encoded by ZDHHC20.
- pmet_HMR_1088 [cytosol] + 9.4162e-06 prot_Q8IYP9 [extracellular] -> acetyl-CoA [cytosol] + leukotriene E4 [cytosol]. (No39), encoded by ZDHHC23.
- pmet_HMR_1088 [cytosol] + 9.4162e-06 prot_Q8IUH5 [extracellular] -> acetyl-CoA [cytosol] + leukotriene E4 [cytosol]. (No40), encoded by ZDHHC17.
- pmet_HMR_1088 [cytosol] + 9.4162e-06 prot_Q9Y397 [extracellular] -> acetyl-CoA [cytosol] + leukotriene E4 [cytosol]. (No41), encoded by ZDHHC9.
- pmet_HMR_1088 [cytosol] + 9.4162e-06 prot_Q9H8X9 [extracellular] -> acetyl-CoA [cytosol] + leukotriene E4 [cytosol]. (No42), encoded by ZDHHC11.
- pmet_HMR_1088 [cytosol] + 9.4162e-06 prot_Q9NUE0 [extracellular] -> acetyl-CoA [cytosol] + leukotriene E4 [cytosol]. (No43), encoded by ZDHHC18.
- pmet_HMR_1088 [cytosol] + 9.4162e-06 prot_Q93015 [extracellular] -> acetyl-CoA [cytosol] + leukotriene E4 [cytosol]. (No44), encoded by NAA80.
- CoA + H+ + N-acetyl-LTE4 -> pmet_HMR_1091 in the nucleus. (arm), encoded by ZDHHC6 or HHAT or NAT14 or SH3GLB1 or ZDHHC8 or NAA10 or PORCN or PLA2G15 or ZDHHC2 or YKT6 or NAT9 or NAA40 or LPCAT3 or NAA50 or NAA60 or LPGAT1 or MBOAT7 or NAT10 or ZDHHC4 or ESCO1 or MBOAT2 or LIPT1 or LPCAT1 or ZDHHC7 or ZDHHC5 or ZDHHC12 or ZDHHC3 or ZDHHC16 or ESCO2 or MBOAT1 or LCLAT1 or NAA20 or ZDHHC24 or ZDHHC14 or ZDHHC21 or LPCAT4 or ZDHHC13 or ZDHHC20 or ZDHHC23 or ZDHHC17 or ZDHHC9 or ZDHHC11 or ZDHHC18 or NAA80.
- 9.4162e-06 prot_Q9H6R6 [extracellular] + pmet_HMR_1091 [nucleus] -> acetyl-CoA [nucleus] + leukotriene E4 [nucleus]. (No1), encoded by ZDHHC6.
- acetyl-CoA + leukotriene E4 -> pmet_HMR_1091_REV in the nucleus. (reversible) (arm), encoded by ZDHHC6 or HHAT or NAT14 or SH3GLB1 or ZDHHC8 or NAA10 or PORCN or PLA2G15 or ZDHHC2 or YKT6 or NAT9 or NAA40 or LPCAT3 or NAA50 or NAA60 or LPGAT1 or MBOAT7 or NAT10 or ZDHHC4 or ESCO1 or MBOAT2 or LIPT1 or LPCAT1 or ZDHHC7 or ZDHHC5 or ZDHHC12 or ZDHHC3 or ZDHHC16 or ESCO2 or MBOAT1 or LCLAT1 or NAA20 or ZDHHC24 or ZDHHC14 or ZDHHC21 or LPCAT4 or ZDHHC13 or ZDHHC20 or ZDHHC23 or ZDHHC17 or ZDHHC9 or ZDHHC11 or ZDHHC18 or NAA80.

Subsystem: Leukotriene metabolism